Pyrimidine catabolism in Acinetobacter baumannii AB 2008 15 69
Subsystem of AGORA2 Acinetobacter baumannii AB 2008 15 69, a genome-scale metabolic model of Acinetobacter baumannii AB 2008 15 69, version 2.01. It holds 8 reactions and 6 genes.

1. DUTP Diphosphatase, EC 3.6.1.-, 3.6.1.23, 3.6.1.9
   dUTP + Water → dUMP + proton + Diphosphate  (cytosol)
   Genes: B754_RS0112395 or B754_RS0110340

2. 5-Nucleotidase (dUMP), EC 3.1.3.5, 3.1.3.89
   dUMP + Water → Deoxyuridine + hydrogenphosphate  (cytosol)
   Genes: B754_RS0101500 or (B754_RS0116765 or B754_RS0116280)

3. 5-Nucleotidase (dCMP), EC 3.1.3.5, 3.1.3.89
   dCMP + Water → Deoxycytidine + hydrogenphosphate  (cytosol)
   Genes: B754_RS0101500

4. 5-Nucleotidase (CMP), EC 3.1.3.5, 3.1.3.91
   CMP + Water → Cytidine + hydrogenphosphate  (cytosol)
   Genes: B754_RS0101500

5. pyrimidine nucleoside phosphorylase cytosine, EC 2.4.2.2
   cytosine + alpha-D-Ribose 1-phosphate ⇌ Cytidine + hydrogenphosphate  (cytosol)

6. 5-Nucleotidase (dTMP), EC 3.1.3.35, 3.1.3.5, 3.1.3.89
   dTMP + Water → hydrogenphosphate + Thymidine  (cytosol)
   Genes: B754_RS0101500

7. P1,P4-Bis(5-nucleosyl)-tetraphosphate nucleotidohydrolase, EC 3.6.1.17
   Water + P1,P4-Bis(5-uridyl) tetraphosphate; UppppU ⇌ 2 proton + UMP + UTP  (cytosol)
   Genes: B754_RS0101055

8. 5-Nucleotidase (UMP), EC 3.1.3.5
   Water + UMP → hydrogenphosphate + Uridine  (cytosol)
   Genes: B754_RS0101500